2702.327 (emmamglass/Gardnerella_Pangenome): Propanoate metabolism
Organism: Gardnerella vaginalis
5 reactions and 6 genes.
The model file names no subsystems; reactions are grouped by the subsystem or pathway that their identifiers have in BiGG, VMH, KEGG or MetaCyc, so a group may be only a fragment of its pathway.
The model names genes by KEGG entries, such as gvh:HMPREF9231_0868. These are probably homologs, not this organism's own genes.

reaction | equation | compartment | EC | gene rule | PMID
Propane-1,2-diol:NAD+ oxidoreductase | 1,2-Propanediol + NAD <-> L-Lactaldehyde + NADH + H+ | cytosol | 1.1.1.77 | gvh:HMPREF9231_0868 | -
2-Hydroxybutyrate:NAD+ oxidoreductase | 2-Hydroxybutyrate + NAD <-> NADH + H+ + 2-Oxobutyrate | cytosol | 1.1.1.27 | gvg:HMPREF0421_20527 or gvh:HMPREF9231_0845 | -
2-Oxobutanoate formate lyase | 2-Oxobutyrate + CoA <-> Formate + Propionyl-CoA | cytosol | 2.3.1.-, 2.3.1.54 | gvg:HMPREF0421_20633 | -
PTAALT-RXN | Propionyl-CoA + Phosphate <-> Propionyl phosphate + CoA | cytosol | 2.3.1.-, 2.3.1.222, 2.3.1.8 | gvh:HMPREF9231_0975 | -
ATP:propanoate phosphotransferase | Propionate + ATP <-> ADP + Propionyl phosphate | cytosol | 2.7.2.1, 2.7.2.15 | gvg:HMPREF0421_20574 | -

Genes: gvh:HMPREF9231_0975, gvg:HMPREF0421_20633, gvh:HMPREF9231_0868, gvg:HMPREF0421_20527, gvh:HMPREF9231_0845, gvg:HMPREF0421_20574